One subsystem of Path2Models BMID000000140526, a genome-scale metabolic model of Candidatus Arthromitus sp. SFB-rat-Yit: 2 reactions and 1 gene.
The model assigns no subsystems; reactions are grouped by the KEGG pathway of their KEGG reaction, so a group may be only a fragment of its pathway. Arrows are two-way because the pipeline did not curate directions.

1. 1-hydroxymethylnaphthalene:NAD+ oxidoreductase, EC 1.1.1.1
   H(+) + NADH(2-) + 1-naphthaldehyde <=> (1-naphthyl)methanol + NAD(+)  (intracellular)
   Genes: RATSFB_1172

2. (2-naphthyl)methanol:NAD+ oxidoreductase, EC 1.1.1.1, 1.1.1.90
   H(+) + NADH(2-) + 2-naphthaldehyde <=> (2-naphthyl)methanol + NAD(+)  (intracellular)
   Genes: RATSFB_1172

Subsystem: Naphthalene degradation